Cardiolipin Biosynthesis CL(18:2(9Z,12Z)/22:5(4Z,7Z,10Z,13Z,16Z)/16:1(9Z)/20:3(11Z,14Z,17Z)) (SMP0296629)

Organism: Mus musculus
Category: Metabolite Pathway / Metabolic

Summary
Cardiolipin (CL) is an important component of the inner mitochondrial membrane where it constitutes about 20% of the total lipid composition. It is essential for the optimal function of numerous enzymes that are involved in mitochondrial energy metabolism (Wikipedia). Cardiolipin biosynthesis occurs mainly in the mitochondria, but there also exists an alternative synthesis route for CDP-diacylglycerol that takes place in the endoplasmic reticulum. This second route may supplement this pathway. All membrane-localized enzymes are coloured dark green in the image. First, dihydroxyacetone phosphate (or glycerone phosphate) from glycolysis is used by the cytosolic enzyme glycerol-3-phosphate dehydrogenase [NAD(+)] to synthesize sn-glycerol 3-phosphate. Second, the mitochondrial outer membrane enzyme glycerol-3-phosphate acyltransferase esterifies an acyl-group to the sn-1 position of sn-glycerol 3-phosphate to form 1-acyl-sn-glycerol 3-phosphate (lysophosphatidic acid or LPA). Third, the enzyme 1-acyl-sn-glycerol-3-phosphate acyltransferase converts LPA into phosphatidic acid (PA or 1,2-diacyl-sn-glycerol 3-phosphate) by esterifying an acyl-group to the sn-2 position of the glycerol backbone. PA is then transferred to the inner mitochondrial membrane to continue cardiolipin synthesis. Fourth, magnesium-dependent phosphatidate cytidylyltransferase catalyzes the conversion of PA into CDP-diacylglycerol. Fifth, CDP-diacylglycerol--glycerol-3-phosphate 3-phosphatidyltransferase synthesizes phosphatidylglycerophosphate (PGP). Sixth, phosphatidylglycerophosphatase and protein-tyrosine phosphatase dephosphorylates PGP to form phosphatidylglycerol (PG). Last, cardiolipin synthase catalyzes the synthesis of cardiolipin by transferring a phosphatidyl group from a second CDP-diacylglycerol to PG. It requires a divalent metal cation cofactor.

Reactions among these elements
1. Dihydroxyacetone phosphate + NADH => Glycerol 3-phosphate + NAD; catalysed by Glycerol-3-phosphate dehydrogenase [NAD(+)], cytoplasmic (Gpd1)
2. Linoleoyl-CoA + Glycerol 3-phosphate => Coenzyme A + LysoPA(18:2(9Z,12Z)/0:0); catalysed by Glycerol-3-phosphate acyltransferase (Gpam), glycerol-3-phosphate acyltransferase
3. LysoPA(18:2(9Z,12Z)/0:0) + Osbondoyl-CoA => PA(18:2(9Z,12Z)/22:5(4Z,7Z,10Z,13Z,16Z)) + Coenzyme A; catalysed by 1-Acyl-sn-glycerol-3-phosphate acyltransferase epsilon (Agpat5)
4. Cytidine triphosphate + PA(18:2(9Z,12Z)/22:5(4Z,7Z,10Z,13Z,16Z)) => Pyrophosphate + CDP-DG(18:2(9Z,12Z)/22:5(4Z,7Z,10Z,13Z,16Z)); catalysed by Phosphatidate cytidylyltransferase 2 (Cds2)
5. CDP-DG(18:2(9Z,12Z)/22:5(4Z,7Z,10Z,13Z,16Z)) + Glycerol 3-phosphate => PGP(18:2(9Z,12Z)/22:5(4Z,7Z,10Z,13Z,16Z)) + Cytidine monophosphate; catalysed by CDP-diacylglycerol--glycerol-3-phosphate 3-phosphatidyltransferase, mitochondrial (Pgs1)

Proteins
Glycerol-3-phosphate dehydrogenase [NAD(+)], cytoplasmic (Gpd1, P13707); Glycerol-3-phosphate dehydrogenase [NAD(+)], cytoplasmic (Gpd1, Q5DTS5); 1-Acyl-sn-glycerol-3-phosphate acyltransferase epsilon (Agpat5, Q9D1E8); 1-acyl-sn-glycerol-3-phosphate acyltransferase epsilon (Agpat5, Q8CGN6); Phosphatidate cytidylyltransferase 2 (Cds2, Q99L43); Phosphatidate cytidylyltransferase 2 (Cds2, Q6NSU1); CDP-diacylglycerol--glycerol-3-phosphate 3-phosphatidyltransferase, mitochondrial (Pgs1, Q8BHF7); CDP-diacylglycerol--glycerol-3-phosphate 3-phosphatidyltransferase, mitochondrial (Pgs1, Q8R4R7); Phosphatidylglycerophosphatase and protein-tyrosine phosphatase 1 (Ptpmt1, Q66GT5); Phosphatidylglycerophosphatase and protein-tyrosine phosphatase 1 (Ptpmt1, Q9D622); Glycerol-3-phosphate acyltransferase; Cardiolipin synthase

Genes in the diagram
Gpam, Crls1

Metabolites
CDP-DG(18:2(9Z,12Z)/22:5(4Z,7Z,10Z,13Z,16Z)); Coenzyme A; Cytidine monophosphate; Cytidine triphosphate; Dihydroxyacetone phosphate; Glycerol 3-phosphate; Hydrogen Ion; Linoleoyl-CoA; LysoPA(18:2(9Z,12Z)/0:0); NAD; NADH; Osbondoyl-CoA; PA(18:2(9Z,12Z)/22:5(4Z,7Z,10Z,13Z,16Z)); PG(16:0/16:0); PGP(18:2(9Z,12Z)/22:5(4Z,7Z,10Z,13Z,16Z)); Phosphate; Pyrophosphate; Water

References
PMID 3027100, PMID 3755721, PMID 3015943, PMID 1721057, PMID 16682971, PMID 16141072